One subsystem of blankName (saracardoso/Metabolic_Models), a genome-scale metabolic model of Homo sapiens: 455 reactions and 65 genes (part 3 of 3).

- H+ + NADPH + trans,cis,cis,cis,cis-2,12,15,18,21-tetracosapentaenoyl-CoA ⇌ 12,15,18,21-tetracosatetraenoyl-CoA + NADP+ in the endoplasmic reticulum. RE3173R, encoded by ELOVL1. PMID 10970790.
- (5Z,8Z,11Z,14Z,17Z)-eicosapentaenoyl-CoA + H+ + malonyl-CoA → CO2 + CoA + 3-oxo-docosa-7,10,13,16,19-all-cis-pentaenoyl-CoA in the endoplasmic reticulum. RE3120R (EC 1.2.1.48), encoded by ELOVL5 or ELOVL1 or ELOVL6 or ELOVL2. PMID 10970790.
- H+ + NADPH + 3-oxo-docosa-7,10,13,16,19-all-cis-pentaenoyl-CoA ⇌ NADP+ + 3(S)-hydroxy-docosa-7,10,13,16,19-all-cis-pentaenoyl-CoA in the endoplasmic reticulum. RE3121R (EC 6.2.1.24), encoded by ELOVL1. PMID 10970790.
- 3(S)-hydroxy-docosa-7,10,13,16,19-all-cis-pentaenoyl-CoA ⇌ H2O + 2-trans-7,10,13,16,19-all-cis-docosahexaenoyl-CoA in the endoplasmic reticulum. RE3122R (EC 1.2.1.48), encoded by ELOVL1. PMID 10970790.
- H+ + NADPH + 2-trans-7,10,13,16,19-all-cis-docosahexaenoyl-CoA ⇌ (7Z,10Z,13Z,16Z,19Z)-docosapentaenoyl-CoA + NADP+ in the endoplasmic reticulum. RE3119R (EC 1.14.11.18), encoded by ELOVL1. PMID 10970790.
- (4Z,7Z,10Z,13Z,16Z,19Z)-docosahexaenoyl-CoA + 3 H+ + NADPH → (7Z,10Z,13Z,16Z)-docosatetraenoyl-CoA + NADP+ in the cytosol. RE3147C, no gene assigned. PMID 10970790. Closed in the default model.
- (7Z,10Z,13Z,16Z)-docosatetraenoyl-CoA + malonyl-CoA → 3-oxo-tetracosa-9,12,15,18,21-all-cis-pentaenoyl-CoA + CO2 + CoA + H+ in the cytosol. RE3148C, encoded by ELOVL5 or ELOVL4 or ELOVL6 or ELOVL2. PMID 10970790. Closed in the default model.
- (4Z,7Z,10Z,13Z,16Z,19Z)-docosahexaenoyl-CoA + 3 H+ + NADPH ⇌ (7Z,10Z,13Z,16Z)-docosatetraenoyl-CoA + NADP+ in the endoplasmic reticulum. RE3147R, encoded by ELOVL1. PMID 10970790.
- H+ + linoleoyl-CoA + malonyl-CoA → CO2 + CoA + 3-oxoeicosa-cis,cis-11,14-dienoyl-CoA in the endoplasmic reticulum. RE3161R, encoded by ELOVL5 or ELOVL1 or ELOVL6 or ELOVL2. PMID 10970790.
- H+ + NADPH + 3-oxoeicosa-cis,cis-11,14-dienoyl-CoA ⇌ NADP+ + (3S)-hydroxy-eicosa-cis,cis-11,14-dienoyl-CoA in the endoplasmic reticulum. RE3162R, encoded by ELOVL1. PMID 10970790.
- (3S)-hydroxy-eicosa-cis,cis-11,14-dienoyl-CoA ⇌ H2O + trans,cis,cis-2,11,14-eicosatrienoyl-CoA in the endoplasmic reticulum. RE3163R, encoded by ELOVL1. PMID 10970790.
- H+ + NADPH + trans,cis,cis-2,11,14-eicosatrienoyl-CoA ⇌ (11Z,14Z)-eicosadienoyl-CoA + NADP+ in the endoplasmic reticulum. RE3164R, encoded by ELOVL1. PMID 10970790.
- dihomo-gamma-linolenoyl-CoA + H+ + malonyl-CoA → CO2 + CoA + 3-oxo-docosa-cis,cis,cis-10,13,16-trienoyl-CoA in the endoplasmic reticulum. RE3165R, encoded by ELOVL5 or ELOVL1 or ELOVL6 or ELOVL2. PMID 10970790.
- H+ + NADPH + 3-oxo-docosa-cis,cis,cis-10,13,16-trienoyl-CoA ⇌ NADP+ + 3(S)-hydroxy-10,13,16-all-cis-docosatrienoyl-CoA in the endoplasmic reticulum. RE3166R (EC 6.2.1.3), encoded by ELOVL1. PMID 10970790.
- 3(S)-hydroxy-10,13,16-all-cis-docosatrienoyl-CoA ⇌ H2O + trans,cis,cis,cis-2,10,13,16-docosatetraenoyl-CoA in the endoplasmic reticulum. RE3167R (EC 1.3.1.70), encoded by ELOVL1. PMID 10970790.
- H+ + NADPH + trans,cis,cis,cis-2,10,13,16-docosatetraenoyl-CoA ⇌ 10,13,16-docosatrienoyl-CoA + NADP+ in the endoplasmic reticulum. RE3168R (EC 2.3.1.16), encoded by ELOVL1. PMID 10970790.
- tiglyl-CoA [mitochondria] ⇌ tiglyl-CoA [cytosol]. Transport of 2-Methylcrotonoyl Coenzyme A into Cytosol, encoded by DBI. PMID 20511713, 11859412, 16908521, 8001684.
- (R)-3-hydroxybutanoyl-CoA [mitochondria] ⇌ (R)-3-hydroxybutanoyl-CoA [cytosol]. Transport of (R)-3-Hydroxybutanoyl Coenzyme A into Cytosol, encoded by DBI. PMID 20511713, 11859412, 16908521, 8001684.
- Decenoyl Carnitine [cytosol] → Decenoyl Carnitine [extracellular]. Transport of Decenoyl Carnitine into Extra Cellular Space, no gene assigned. PMID 19720082. Closed in the default model.
- O-butanoylcarnitine [cytosol] → O-butanoylcarnitine [extracellular]. Transport of Butyryl Carnitine into the Extra Cellular Space (EC 1.1.1.62), no gene assigned. PMID 19720082. Closed in the default model.
- Octenoyl Carnitine [cytosol] → Octenoyl Carnitine [extracellular]. Transport of Octenoyl Carnitine into the Extra Cellular Space, no gene assigned. PMID 12828998. Closed in the default model.
- L-octanoylcarnitine [cytosol] → L-octanoylcarnitine [extracellular]. Transport of Octanoyl Carnitine into the Extra Cellular Space, no gene assigned. PMID 19720082. Closed in the default model.
- decanoic acid [cytosol] ⇌ decanoic acid [endoplasmic reticulum]. Transport of Decanoate (N-C10:0) into the E.R. by Diffusion, no gene assigned. PMID 20086080, 16829065, 19801636, 10446294.
- H+ + NADPH + O2 + decanoic acid → H2O + NADP+ + W-Hydroxydecanoicacid in the endoplasmic reticulum. Fatty Acid Omega Oxidation (Mc10->W-Ohmc10), Endoplasmatic Reticulum, encoded by CYP4F2 and CYP4F3.
- W-Hydroxydecanoicacid [endoplasmic reticulum] ⇌ W-Hydroxydecanoicacid [cytosol]. Transport of W-Hydroxydecanoic Acid by Diffusion, no gene assigned. PMID 10331655, 11478366.
- H2O + 2 NAD+ + W-Hydroxydecanoicacid → 3 H+ + 2 NADH + Sebacicacid in the cytosol. Fatty Acid Omega Oxidation (W-Ohmc10->Dc10), encoded by ALDH3A2 and ADH5.
- ATP + CoA + Sebacicacid → AMP + PPi + Sebacoyl Coenzyme A in the cytosol. Activation of Sebacic Acidd, no gene assigned. PMID 16103133. Closed in the default model.
- Sebacicacid [peroxisome] ⇌ Sebacicacid [cytosol]. Transport of Sebacic Acid into Cytosol (Diffusion), no gene assigned. PMID 20086080, 16829065, 19801636, 10446294.
- Dodecenoyl Carnitine [cytosol] → Dodecenoyl Carnitine [extracellular]. Transport of Dodecenoyl Carnitine into Extra Cellular Space, no gene assigned. PMID 20026021. Closed in the default model.
- Decadienoyl Carnitine [cytosol] → Decadienoyl Carnitine [extracellular]. Transport of Decadienoyl Carnitine into the Extra Cellular Space, no gene assigned. PMID 21215187. Closed in the default model.
- ATP [cytosol] + cis-erucic acid [extracellular] + CoA [cytosol] → AMP [cytosol] + PPi [cytosol] + 13-Docosenoyl Coenzyme A [cytosol]. Absorption Or Uptake of 13-Docosenoic Acid into Cells, encoded by SLC27A5 or SLC27A6 or SLC27A1 or SLC27A2 or SLC27A3 or SLC27A4. PMID 16868315, 17901542, 16357361, 17495600.
- behenic acid [cytosol] ⇌ behenic acid [endoplasmic reticulum]. Transport of Docosanoic Acid by Diffusion, no gene assigned. PMID 10331655, 11478365.
- behenic acid + 2 H+ + 3 NADPH + 3 O2 → 4 H2O + 3 NADP+ + Docosanedioicacid in the endoplasmic reticulum. Fatty Acid Omega Oxidation by Hydroxylases (C22->C22Dc), Endoplasmatic Reticulum, encoded by CYP4F2 and CYP4F3. PMID 15716582, 19783438.
- Docosanedioicacid [endoplasmic reticulum] ⇌ Docosanedioicacid [cytosol]. Transport of Docosanedioic Acid by Diffusion, no gene assigned. PMID 10331655, 11478366.
- Docosanedioicacid [cytosol] ⇌ Docosanedioicacid [extracellular]. Excretion of Docosanedioic Acid, no gene assigned. PMID 15716582.
- behenic acid + NADPH + O2 → H2O + NADP+ + W-Hydroxydocosanoicacid in the endoplasmic reticulum. Fatty Acid Omega Oxidation (C22->W-Ohc22), Endoplasmatic Reticulum, encoded by CYP4F2 and CYP4F3. PMID 15716582, 19783438.
- W-Hydroxydocosanoicacid [endoplasmic reticulum] ⇌ W-Hydroxydocosanoicacid [cytosol]. Transport of W-Hydroxydocosanoic Acid by Diffusion, no gene assigned. PMID 10331655, 11478366.
- H2O + 2 NAD+ + W-Hydroxydocosanoicacid → 2 H+ + 2 NADH + Docosanedioicacid in the cytosol. Fatty Acid Omega Oxidation (W-Ohc22->C22Dc), encoded by ALDH3A2 and ADH5. PMID 15716582.
- (2E)-decenoyl-CoA + CoA + H2O + NAD+ → acetyl-CoA + H+ + NADH + octanoyl-CoA in the peroxisome. Fatty Acid Beta Oxidation (C10:1->C8:0), Peroxisomal, encoded by ACAA1 and EHHADH and HSD17B4. PMID 20558530.
- (2E)-dodecenoyl-CoA + CoA + H2O + NAD+ → acetyl-CoA + decanoyl-CoA + H+ + NADH in the peroxisome. Fatty Acid Beta Xoidation (C12:1->C10), Peroxisomal, encoded by ACAA1 and EHHADH and HSD17B4. PMID 10709653, 11296696, 11330072, 16766224.
- 2-hydroxyphytanoyl-CoA + H2O + NADP+ → formyl-CoA + 2 H+ + NADPH + pristanic acid in the peroxisome. Fatty Acid Alpha Oxidation (2-Hydroxyphytanoyl Coenzyme A) (NADP), Peroxisomal, encoded by ALDH3A2 and HACL1. PMID 11356164, 8144536.
- 2-hydroxyphytanoyl-CoA + H2O + NAD+ → formyl-CoA + 2 H+ + NADH + pristanic acid in the peroxisome. Fatty Acid Alpha Oxidation (2-Hydroxyphytanoyl Coenzyme A) (NAD), Peroxisomal, encoded by ALDH3A2 and HACL1. PMID 11591435.
- H+ + NADPH + O2 + palmitate → H2O + NADP+ + 16-hydroxyhexadecanoic acid in the endoplasmic reticulum. Fatty Acid Omega Oxidation (C16->W-Ohc16), Endoplasmatic Reticulum, encoded by CYP4F2 and CYP4F3. PMID 4703570, 9827430, 15060085.
- 16-hydroxyhexadecanoic acid [endoplasmic reticulum] ⇌ 16-hydroxyhexadecanoic acid [cytosol]. Transport of W-Hydroxypalmitic Acid by Diffusion, no gene assigned. PMID 10331655, 11478366.
- 16-hydroxyhexadecanoic acid + H2O + 2 NAD+ → 3 H+ + 2 NADH + Hexadecanediocacid in the cytosol. Fatty Acid Omega Oxidation (W-Ohc16->C16Dc), encoded by ALDH3A2 and ADH5. PMID 15060085, 4062873.
- Hexadecanediocacid [cytosol] ⇌ Hexadecanediocacid [endoplasmic reticulum]. Transport of Hexadecanedioc Acid by Diffusion, no gene assigned. PMID 10331655, 11478366.
- ATP + CoA + Hexadecanediocacid → AMP + PPi + Hexadecanedioyl Coenzyme A in the endoplasmic reticulum. Fatty Acid Activation (C16Dc), Endoplasmatic Reticulum, encoded by ACSL5. PMID 15060085, 4062873.
- Hexadecanedioyl Coenzyme A [endoplasmic reticulum] ⇌ Hexadecanedioyl Coenzyme A [cytosol]. Transport of Hexadecanedioyl Coa, encoded by DBI. PMID 20511713, 11859412, 16908521, 8001684.
- Hexadecanedioyl Coenzyme A [endoplasmic reticulum] → Hexadecanedioyl Coenzyme A [peroxisome]. Transport of Hexadecanedioyl Coa, encoded by DBI. PMID 20511713, 11859412, 16908521, 8001684.
- CoA + H2O + NAD+ + O2 + Hexadecanedioyl Coenzyme A → acetyl-CoA + H+ + H2O2 + NADH + Tetradecanedioyl Coenzyme A in the peroxisome. Fatty Acid Beta Oxidation (C16Dc->C14Dc), Peroxisomal, encoded by ACAA1 and EHHADH and HSD17B4 and ACOX1. PMID 15060085, 9827430.
- CoA + H2O + NAD+ + O2 + Tetradecanedioyl Coenzyme A → acetyl-CoA + H+ + H2O2 + NADH + Dodecanedioyl Coenzyme A in the peroxisome. Fatty Acid Beta Oxidation (C14Dc->C12Dc), Peroxisomal, encoded by ACAA1 and EHHADH and HSD17B4 and ACOX1. PMID 15060085, 9827430, 12651823.
- H2O + Dodecanedioyl Coenzyme A → CoA + H+ + Dodecanedioic Acid in the peroxisome. Thioesterification of Dodecanedioyl Coenzyme A for Release into Cytosol, encoded by ACOT8. PMID 15007068, 18538142, 16141203.
- Dodecanedioic Acid [peroxisome] ⇌ Dodecanedioic Acid [cytosol]. Transport of Dodecanedioic Acid by Diffusion, no gene assigned. PMID 20086080, 16829065, 19801636, 10446294.
- ATP + CoA + Dodecanedioic Acid → AMP + PPi + Dodecanedioyl Coenzyme A in the cytosol. Activation of Dodecanedioic Acid, no gene assigned. PMID 16103133. Closed in the default model.
- CoA + H2O + NAD+ + O2 + Dodecanedioyl Coenzyme A → acetyl-CoA + H+ + H2O2 + NADH + Sebacoyl Coenzyme A in the peroxisome. Fatty Acid Beta Oxidation (C12Dc->C10Dc), Peroxisomal, encoded by ACAA1 and EHHADH and HSD17B4 and ACOX1. PMID 15060085, 9827430, 20543534.
- CoA + H2O + NAD+ + O2 + Sebacoyl Coenzyme A → acetyl-CoA + H+ + H2O2 + NADH + Suberyl Coenzyme A in the peroxisome. Fatty Acid Beta Oxidation (C10Dc->C8Dc), encoded by ACAA1 and EHHADH and HSD17B4 and ACOX1. PMID 15060085, 9827430.
- CoA + H2O + NAD+ + O2 + Suberyl Coenzyme A → acetyl-CoA + H+ + H2O2 + NADH + Adipoyl Coenzyme A in the peroxisome. Fatty Acid Beta Oxidation (C8Dc->C6Dc), Peroxisomal, encoded by ACAA1 and EHHADH and HSD17B4 and ACOX1. PMID 15060085, 9827430.
- L-carnitine + Adipoyl Coenzyme A ⇌ CoA + Adipoyl Carnitine in the peroxisome. Production of Adipoyl Carnitine, encoded by CROT. PMID 15060085, 18264800, 20560540.
- H2O + Adipoyl Coenzyme A → CoA + H+ + Adipic Acid in the peroxisome. Thioesterification of Adipoyl Coenzyme A for Release into Cytosol, encoded by ACOT8. PMID 15007068, 18538142, 16141203.
- Adipic Acid [peroxisome] ⇌ Adipic Acid [cytosol]. Transport into Cytosol (Diffusion), no gene assigned. PMID 20086080, 16829065, 19801636, 10446294.
- ATP + CoA + Adipic Acid → AMP + PPi + Adipoyl Coenzyme A in the cytosol. Activation of Adipic Acid for Formation of Adipoyl Carnitine, no gene assigned. PMID 16103133. Closed in the default model.
- CoA + H2O + NAD+ + O2 + Adipoyl Coenzyme A → acetyl-CoA + H+ + H2O2 + NADH + succinyl-CoA in the peroxisome. Fatty Acid Beta Oxidation (C6Dc->C4Dc), Peroxisomal, encoded by ACAA1 and EHHADH and HSD17B4 and ACOX1. PMID 15060085, 9827430.
- L-carnitine + succinyl-CoA ⇌ CoA + Succinyl Carnitine in the peroxisome. Production of Succinyl Carnitine, encoded by CROT. PMID 15060085, 18264800, 20560540.
- H2O + succinyl-CoA → CoA + H+ + succinate in the peroxisome. Thioesterification of Succinyl Coenzyme A for Release into Cytosol, encoded by ACOT8 or ACOT4. PMID 15007068, 18538142, 16141203. Closed in the default model.
- H2O + O2 + Adipoyl Coenzyme A → H2O2 + 3-Hydroxy-Adipoyl Coenzyme A in the peroxisome. Formation of 3-Hydroxy-Adipoyl Coa (EC 1.3.3.6, 4.2.1.17), encoded by (EHHADH and ACOX1) or (ECH1 and ACOX1). PMID 2739576.
- H2O + 3-Hydroxy-Adipoyl Coenzyme A → CoA + H+ + 3-Hydroxy-Adipate in the peroxisome. Formation of 3-Hydroxy-Adipate, no gene assigned. PMID 2739576.
- H2O + Suberyl Coenzyme A → CoA + H+ + Suberic Acid in the peroxisome. Thioesterification of Suberyl Coenzyme A for Release into Cytosol, encoded by ACOT8. PMID 15007068, 18538142, 16141203.
- Suberic Acid [peroxisome] ⇌ Suberic Acid [cytosol]. Transport of Suberic Acid into Cytosol (Diffusion), no gene assigned. PMID 20086080, 16829065, 19801636, 10446294.
- ATP + CoA + Suberic Acid → AMP + PPi + Suberyl Coenzyme A in the cytosol. Activation of Suberic Acid for Formation of Suberyl Carnitine, no gene assigned. PMID 16103133. Closed in the default model.
- L-carnitine + Suberyl Coenzyme A ⇌ CoA + Suberyl Carnitine in the peroxisome. Production of Suberyl Carnitine, encoded by CROT. PMID 15060085, 18264800, 20560540.
- H2O + O2 + Suberyl Coenzyme A → H2O2 + 3-Hydoxy-Suberyl Coenzyme A in the peroxisome. Formation of 3-Hydoxy-Suberyl Coa (EC 1.3.3.6, 4.2.1.17), encoded by (EHHADH and ACOX1) or (ECH1 and ACOX1).
- H2O + 3-Hydoxy-Suberyl Coenzyme A → CoA + H+ + 3-Hydoxy-Suberic Acid in the peroxisome. Formation of 3-Hydoxy-Suberic Acid, no gene assigned.
- L-carnitine + Sebacoyl Coenzyme A ⇌ CoA + Sebacoyl Carnitine in the peroxisome. Production of Sebacoyl Carnitine, encoded by CROT. PMID 15060085, 18264800, 20560540.
- H2O + Sebacoyl Coenzyme A → CoA + H+ + Sebacicacid in the peroxisome. Thioesterification of Sebacoylcoa for Release into Cytosol, encoded by ACOT8. PMID 15007068, 18538142, 16141203.
- H2O + O2 + Sebacoyl Coenzyme A → H2O2 + 3-Hydroxy-Sebacoyl Coenzyme A in the peroxisome. Formation of 3-Hydroxy-Sebacoyl Coa (EC 1.3.3.6, 4.2.1.17), encoded by (EHHADH and ACOX1) or (ECH1 and ACOX1). PMID 8295400, 14708889, 1444166.
- H2O + 3-Hydroxy-Sebacoyl Coenzyme A → CoA + H+ + 3-Hydroxy-Sebacic Acid in the peroxisome. Formation of 3-Hydroxy-Sebacic Acid, no gene assigned. PMID 8295400, 14708889, 1444166.
- L-carnitine + Dodecanedioyl Coenzyme A ⇌ CoA + Dodecanedioyl Carnitine in the peroxisome. Production of Dodecanedioyl Carnitine, encoded by CROT. PMID 15060085, 18264800, 20560540.
- CoA + FAD + H2O + heptadecanoyl-CoA + NAD+ → acetyl-CoA + FADH2 + H+ + NADH + pentadecanoyl-CoA in the mitochondria. Fatty Acid Beta Oxidation (C17->C15), Mitochondrial, encoded by ACADVL and HADHA and HADHB. PMID 18391478.
- 6 CoA + 6 FAD + 6 H2O + 6 NAD+ + pentadecanoyl-CoA → 6 acetyl-CoA + 6 FADH2 + 6 H+ + 6 NADH + propanoyl-CoA in the mitochondria. Beta Oxidation of Long Chain Fatty Acid (Odd Chain) (EC 1.3.99.3), encoded by ACADM or ACADS. PMID 2565344.
- CoA + FAD + H2O + NAD+ + pentadecanoyl-CoA → acetyl-CoA + FADH2 + H+ + NADH + Tridecanoyl Coenzyme A in the mitochondria. Fatty Acid Beta Oxidation (C15->C13), Mitochondrial, encoded by ACADVL and HADHA and HADHB. PMID 18391478.
- CoA + FAD + H2O + NAD+ + Tridecanoyl Coenzyme A → acetyl-CoA + FADH2 + H+ + NADH + Undecanoyl Coenzyme A in the mitochondria. Fatty Acid Beta Oxidation (C13->C11), Mitochondrial, encoded by ACADVL and HADHA and HADHB. PMID 18391478.
- CoA + FAD + H2O + NAD+ + Undecanoyl Coenzyme A → acetyl-CoA + FADH2 + H+ + NADH + Nonanoyl Coenzyme A in the mitochondria. Fatty Acid Beta Oxidation (C11->C9), Mitochondrial, encoded by ACADM and ECHS1 and HADH and ACAA2. PMID 18391478.
- CoA + FAD + H2O + NAD+ + Nonanoyl Coenzyme A → acetyl-CoA + FADH2 + H+ + NADH + Heptanoyl Coenzyme A in the mitochondria. Fatty Acid Beta Oxidation (C9->C7), Mitochondrial, encoded by ACADM and ECHS1 and HADH and ACAA2. PMID 18391478.
- CoA + FAD + H2O + NAD+ + Heptanoyl Coenzyme A → acetyl-CoA + FADH2 + H+ + NADH + Pentanoyl Coenzyme A in the mitochondria. Fatty Acid Beta Oxidation (C7->C5), Mitochondrial, encoded by ACADM and ECHS1 and HADH and ACAA2. PMID 18391478.
- CoA + FAD + H2O + NAD+ + Pentanoyl Coenzyme A → acetyl-CoA + FADH2 + H+ + NADH + propanoyl-CoA in the mitochondria. Fatty Acid Beta Oxidation (C5->C3), Mitochondrial, encoded by ACADS and ECHS1 and HADH and ACAA2. PMID 10200137.
- CoA + FAD + H2O + linoleoyl-CoA + NAD+ → acetyl-CoA + FADH2 + H+ + NADH + 7,10-Hexadecadienoyl Coenzyme A in the mitochondria. Fatty Acid Beta Oxidation (C18:2->C16:2), Mitochondrial, encoded by ACADVL and HADHA and HADHB.
- CoA + FAD + H2O + NAD+ + 7,10-Hexadecadienoyl Coenzyme A → acetyl-CoA + FADH2 + H+ + NADH + 5,8-Tetradecadienoyl Coenzyme A in the mitochondria. Fatty Acid Beta Oxidation (C16:2->C14:2), Mitochondrial, encoded by ACADVL and HADHA and HADHB. PMID 20195903, 20490924, 17143551.
- FAD + H2O + linoleoyl-CoA → FADH2 + 3-Hydroxyoctadecadienoyl Coenzyme A in the mitochondria. Fatty Acid Beta Oxidation (C18:2->C18:2Oh), Mitochondrial, encoded by ACADVL and HADHA. PMID 9510849.
- 3-Hydroxyoctadecadienoyl Coenzyme A [mitochondria] ⇌ 3-Hydroxyoctadecadienoyl Coenzyme A [cytosol]. Transport of 3-Hydroxyoctadecadienoyl Coenzyme A from Mitochondria into Cytosol, encoded by DBI. PMID 20511713, 11859412, 16908521, 8001684.
- (4Z,7Z,10Z,13Z,16Z)-docosapentaenoyl-CoA + FAD → FADH2 + 2,4,7,10,13,16-Docosahexenoyl Coenzyme A in the mitochondria. Fatty Acid Beta Oxidation (C22:5->C22:6), Mitochondrial, encoded by ACADVL. PMID 17374501.
- H+ + NADPH + 2,4,7,10,13,16-Docosahexenoyl Coenzyme A → NADP+ + 3,7,10,13,16-Docosapentenoyl Coenzyme A in the mitochondria. Fatty Acid Beta Oxidation (C22:6->C22:5), Mitochondrial, encoded by DECR1. PMID 7818482.
- 3,7,10,13,16-Docosapentenoyl Coenzyme A → 2,7,10,13,16-Docosapentenoyl Coenzyme A in the mitochondria. Isomerization (C22:5), Mitochondrial, encoded by ECI1. PMID 15351645.
- CoA + H2O + NAD+ + 2,7,10,13,16-Docosapentenoyl Coenzyme A → acetyl-CoA + H+ + NADH + 5,8,11,14-Eicosatetraenoyl Coenzyme A in the mitochondria. Fatty Acid Beta Oxidation (C22:5->C20:4), Mitochondrial, encoded by HADHA and HADHB. PMID 20195903, 20490924, 17143551.
- CoA + FAD + H2O + NAD+ + 5,8,11,14-Eicosatetraenoyl Coenzyme A → acetyl-CoA + FADH2 + H+ + NADH + 3,6,9,12-Octadecatetraenoyl Coenzyme A in the mitochondria. Fatty Acid Beta Oxidation (C20:4->C18:4), Mitochondrial, encoded by ACADVL and HADHA and HADHB. PMID 20195903, 20490924, 17143551.
- 3,6,9,12-Octadecatetraenoyl Coenzyme A → 2,6,9,12-Octadecatetraenoyl Coenzyme A in the mitochondria. Isomerization of (C18:4), Mitochondrial, encoded by ECI1. PMID 15351645.
- CoA + H2O + NAD+ + 2,6,9,12-Octadecatetraenoyl Coenzyme A → acetyl-CoA + H+ + NADH + 4,7,10-Hexadecatrienoyl Coenzyme A in the mitochondria. Fatty Acid Beta Oxidation (C18:4->C16:3), Mitochondrial, encoded by HADHA and HADHB. PMID 20195903, 20490924, 17143551.
- (4Z,7Z,10Z,13Z,16Z,19Z)-docosahexaenoyl-CoA + FAD → FADH2 + 2,4,7,10,13,16,19-Docosaheptenoyl Coenzyme A in the mitochondria. Fatty Acid Beta Oxidation (C22:6->C22:7), Mitochondrial, encoded by ACADVL. PMID 17374501.
- H+ + NADPH + 2,4,7,10,13,16,19-Docosaheptenoyl Coenzyme A → NADP+ + 3,7,10,13,16,19-Docosahexenoyl Coenzyme A in the mitochondria. Fatty Acid Beta Oxidation (C22:7->C22:6), Mitochondrial, encoded by DECR1. PMID 7818482.
- 3,7,10,13,16,19-Docosahexenoyl Coenzyme A → 2,7,10,13,16,19-Docosahexenoyl Coenzyme A in the mitochondria. Isomerization (C22:6), Mitochondrial, encoded by ECI1. PMID 15351645.
- CoA + H2O + NAD+ + 2,7,10,13,16,19-Docosahexenoyl Coenzyme A → acetyl-CoA + H+ + NADH + 5,8,11,14,17-Eicosapentenoyl Coenzyme A in the mitochondria. Fatty Acid Beta Oxidation (C22:6->C20:5), Mitochondrial, encoded by ACADVL and HADHA and HADHB. PMID 20195903, 20490924, 17143551.
- CoA + FAD + H2O + NAD+ + 5,8,11,14,17-Eicosapentenoyl Coenzyme A → acetyl-CoA + FADH2 + H+ + NADH + 3,6,9,12,15-Octadecapentenoyl Coenzyme A in the mitochondria. Fatty Acid Beta Oxidation (C20:5->C18:5), Mitochondrial, encoded by ACADVL and HADHA and HADHB. PMID 20195903, 20490924, 17143551.
- 3,6,9,12,15-Octadecapentenoyl Coenzyme A → 2,6,9,12,15-Octadecapentenoyl Coenzyme A in the mitochondria. Isomerization (C18:5), Mitochondrial, encoded by ECI1. PMID 15351645.
- CoA + H2O + NAD+ + 2,6,9,12,15-Octadecapentenoyl Coenzyme A → acetyl-CoA + H+ + NADH + 4,7,10,13-Hexadecatetraenoyl Coenzyme A in the mitochondria. Fatty Acid Beta Oxidation (C18:5->C16:4), Mitochondrial, encoded by ACADVL and HADHA and HADHB. PMID 20195903, 20490924, 17143551.
- H2O + 5,8,11,14,17-Eicosapentenoyl Coenzyme A → CoA + H+ + 5,8,11,14,17-Eicosapentenoic Acid in the mitochondria. Hydrolysis of 5, 8, 11, 14, 17-Eicosapentenoylcoa to 5, 8, 11, 14, 17-Eicosapentenoic Acid (EC 3.1.2.2), encoded by ACOT7 or ACOT8 or ACOT13 or ACOT2. PMID 11755680.
- (15Z)-tetracosenoyl-CoA + CoA + H2O + NAD+ + O2 → acetyl-CoA + H+ + H2O2 + NADH + 13-Docosenoyl Coenzyme A in the peroxisome. Fatty Acid Beta Oxidation (C24:1->C22:1), Peroxisomal, encoded by ACAA1 and EHHADH and HSD17B4 and ACOX1. PMID 20626744.
- CoA + H2O + NAD+ + O2 + 13-Docosenoyl Coenzyme A → acetyl-CoA + H+ + H2O2 + NADH + 11-Eicosenoyl Coenzyme A in the peroxisome. Fatty Acid Beta Oxidation (C22:1->C20:1), Peroxisomal, encoded by ACAA1 and EHHADH and HSD17B4 and ACOX1. PMID 20626744.
- CoA + H2O + NAD+ + O2 + 11-Eicosenoyl Coenzyme A → acetyl-CoA + H+ + H2O2 + NADH + 9-Octadecenoyl Coenzyme A in the peroxisome. Fatty Acid Beta Xoidation (C20:1->C18:1), Peroxisomal, encoded by ACAA1 and EHHADH and HSD17B4 and ACOX1. PMID 20626744, 3821403.
- CoA + H2O + NAD+ + O2 + 9-Octadecenoyl Coenzyme A → acetyl-CoA + H+ + H2O2 + NADH + 7-Hexadecenoyl Coenzyme A in the peroxisome. Fatty Acid Beta Xoidation (C18:1->C16:1), Peroxisomal, encoded by ACAA1 and EHHADH and HSD17B4 and ACOX1. PMID 10709653, 11296696, 11330072, 16766224, 3821403.
- CoA + H2O + NAD+ + O2 + 7-Hexadecenoyl Coenzyme A → acetyl-CoA + H+ + H2O2 + NADH + 5-Tetradecenoyl Coenzyme A in the peroxisome. Fatty Acid Beta Xoidation (C16:1->C14:1), Peroxisomal, encoded by ACAA1 and EHHADH and HSD17B4 and ACOX1. PMID 10709653, 11296696, 11330072, 16766224.
- CoA + H2O + NAD+ + O2 + 5-Tetradecenoyl Coenzyme A → (3Z)-dodecenoyl-CoA + acetyl-CoA + H+ + H2O2 + NADH in the peroxisome. Fatty Acid Beta Xoidation (C14:1->C12:1), Peroxisomal, encoded by ACAA1 and EHHADH and HSD17B4 and ACOX1. PMID 10709653, 11296696, 11330072, 16766224.
- 3-methylcrotonyl-CoA + H2O → 3-Hydroxyisovaleryl Coenzyme A in the mitochondria. Fatty Acid Beta Oxidation (C5->C5Oh), Mitochondrial, no gene assigned. PMID 8582058.
- 3-Hydroxyisovaleryl Coenzyme A [mitochondria] ⇌ 3-Hydroxyisovaleryl Coenzyme A [cytosol]. Transport of 3-Hydroxyisovalerylcoa from Mitochondria into the Cytosol, encoded by DBI. PMID 20511713, 11859412, 16908521, 8001684.
- (6Z,9Z)-octadecadienoyl-CoA + CoA + FAD + H2O + NAD+ → acetyl-CoA + FADH2 + H+ + NADH + Trans7,10-Hexadecadienoyl Coenzyme A in the mitochondria. Fatty Acid Beta Oxidation Trans (C18:2->C16:2), Mitochondrial, encoded by ACADVL and HADHA and HADHB. PMID 20195903, 20490924, 17143551.
- FAD + H2O + Trans7,10-Hexadecadienoyl Coenzyme A → FADH2 + 3-Hydroxy Trans7,10-Hexadecadienoyl Coenzyme A in the mitochondria. Fatty Acid Beta Oxidation (C16:2->C16:2Oh), Mitochondrial, encoded by ACADVL and HADHA. PMID 21281499.
- 3-Hydroxy Trans7,10-Hexadecadienoyl Coenzyme A [mitochondria] ⇌ 3-Hydroxy Trans7,10-Hexadecadienoyl Coenzyme A [cytosol]. Transport of 3-Hydroxy Trans7, 10-Hexadecadienoylcoa from Mitochondria into Cytosol, encoded by DBI. PMID 20511713, 11859412, 16908521, 8001684.
- CoA + FAD + H2O + NAD+ + Trans7,10-Hexadecadienoyl Coenzyme A → acetyl-CoA + FADH2 + H+ + NADH + Trans5,8Tetradecadienoyl Coenzyme A in the mitochondria. Fatty Acid Beta Oxidation Trans (C16:2->C14:2), Mitochondrial, encoded by ACADVL and HADHA and HADHB. PMID 20195903, 20490924, 17143551.
- FAD + H2O + Trans5,8Tetradecadienoyl Coenzyme A → FADH2 + 3-Hydroxy Trans5,8Tetradecadienoyl Coenzyme A in the mitochondria. Fatty Acid Beta Oxidation (C14:2->C14:2Oh), Mitochondrial, encoded by ACADVL and HADHA. PMID 21281499.
- 3-Hydroxy Trans5,8Tetradecadienoyl Coenzyme A [mitochondria] ⇌ 3-Hydroxy Trans5,8Tetradecadienoyl Coenzyme A [cytosol]. Transport of 3-Hydroxytetradeca Dienoyl Coenzyme A from Mitochondria into Cytosol, encoded by DBI. PMID 20511713, 11859412, 16908521, 8001684.
- CoA + FAD + H2O + NAD+ + Trans5,8Tetradecadienoyl Coenzyme A → acetyl-CoA + FADH2 + H+ + NADH + Trans3,6Dodecadienoyl Coenzyme A in the mitochondria. Fatty Acid Beta Oxidation Trans (C14:2->C12:2), Mitochondrial, encoded by ACADVL and HADHA and HADHB. PMID 20195903, 20490924, 17143551.
- Trans3,6Dodecadienoyl Coenzyme A → Trans2,6Dodecadienoyl Coenzyme A in the mitochondria. Isomerization Trans (C12:2), Mitochondrial, encoded by ECI1. PMID 15351645.
- CoA + H2O + NAD+ + Trans2,6Dodecadienoyl Coenzyme A → acetyl-CoA + H+ + NADH + Trans4Decenoyl Coenzyme A in the mitochondria. Fatty Acid Beta Oxidation Trans (C12:2->C10:1), Mitochondrial, encoded by ECHS1 and HADH and ACAA2. PMID 20195903, 20490924, 17143551.
- FAD + Trans4Decenoyl Coenzyme A → FADH2 + Cis2Trans4Decadienoyl Coenzyme A in the mitochondria. Fatty Acid Beta Oxidation Trans (C10:1->C10:2), Mitochondrial, encoded by ACADM. PMID 15337167.
- H+ + NADPH + Cis2Trans4Decadienoyl Coenzyme A → NADP+ + trans-3-decenoyl-CoA in the mitochondria. Fatty Acid Beta Oxidation Trans (C10:2->C10:1), Mitochondrial, encoded by DECR1. PMID 7818482.
- H2O + Trans7,10-Hexadecadienoyl Coenzyme A → CoA + H+ + 7Z,10Z-Hexadecadienoic Acid in the mitochondria. Hydrolysis of Trans7, 10-Hexadecadienoylcoa to 7Z, 10Z-Hexadecadienoic Acid (EC 3.1.2.2), encoded by ACOT7 or ACOT8 or ACOT13 or ACOT2. PMID 11755680.
- glutaryl-CoA [mitochondria] ⇌ glutaryl-CoA [cytosol]. Transport of Glutaryl Coenzyme A from Mitochondria into Cytosol, encoded by DBI. PMID 20511713, 11859412, 16908521, 8001684.
- isovaleryl-CoA [mitochondria] → isovaleryl-CoA [cytosol]. Transport of Isovaleryl Coenzyme A from Mitochondria into Cytosol, encoded by DBI. PMID 20511713, 11859412, 16908521, 8001684.
- ATP [cytosol] + cis-vaccenic acid [extracellular] + CoA [cytosol] → AMP [cytosol] + PPi [cytosol] + 11-Octadecenoyl Coenzyme A [cytosol]. Uptake of Vaccenic Acid, encoded by SLC27A5 or SLC27A6 or SLC27A1 or SLC27A2 or SLC27A3 or SLC27A4. PMID 16868315, 17901542, 16357361, 17495600. Closed in the default model.
- 3-Hydroxy-Octadecenoyl Carnitine [cytosol] → 3-Hydroxy-Octadecenoyl Carnitine [extracellular]. Transport of 3-Hydroxy-Octadecenoyl Carnitine into Extra Cellular Space, no gene assigned. PMID 19720082. Closed in the default model.
- ATP + CoA + succinate → AMP + PPi + succinyl-CoA in the cytosol. Activation of Succinate, no gene assigned. PMID 16103133. Closed in the default model.
- tetradecenoylcarnitine(5) [cytosol] → tetradecenoylcarnitine(5) [extracellular]. Transport of Myristoyl Carnitine into Extra Cellular Space, no gene assigned. PMID 19720082. Closed in the default model.
- Tetradecenoyl Carnitine [cytosol] → Tetradecenoyl Carnitine [extracellular]. Transport of Tetradecenoyl Carnitine into Extra Cellular Space, no gene assigned. PMID 19720082. Closed in the default model.
- (11Z,14Z)-eicosadienoyl-CoA + H2O → CoA + H+ + Cis,Cis-11,14-Eicosadienoic Acid in the cytosol. Acylcoa Hydrolase, Cis, Cis-11, 14-Eicosadienoyl Coenzyme A (EC 3.1.2.2), no gene assigned.
- H2O + hexanoyl-CoA → CoA + H+ + Hexanoate (N-C6:0) in the cytosol. Acylcoa Hydrolase, Cytosolic (EC 3.1.2.2), no gene assigned. Closed in the default model.
- H2O + Tetradecadienoyl Coenzyme A → CoA + H+ + Cia-5,8, Tetradecadienoic Acid in the cytosol. Hydrolysis of Tetradecadienoyl Coenzyme A to Cis-5, 8-Tetradecadienoic Acid (EC 3.1.2.2), no gene assigned. Closed in the default model.
- H2O + Tetradecenoyl Coenzyme A (N-C14:1) → (9E)-tetradecenoic acid + CoA + H+ in the cytosol. Hydrolysis of Fatty Acyl Coenzyme A (14:1), encoded by ACOT1. Closed in the default model.
- H2O + hexanoyl-CoA → CoA + H+ + hexanoic acid in the cytosol. Formation of Hexanoic Acid, no gene assigned. PMID 8371066. Closed in the default model.
- H+ + hexanoic acid + NADPH + O2 → H2O + NADP+ + 5-Hydroxyhexanoic Acid in the cytosol. Formation of 5-Hydroxy-Hexanoate, no gene assigned. PMID 8371066. Closed in the default model.
- H+ + NADPH + O2 + octanoic acid → H2O + NADP+ + 7-Hydroxy-Octanoate in the cytosol. Formation of 7-Hydroxy-Octanoate, no gene assigned. PMID 8799296, 2094705. Closed in the default model.
- butyryl-CoA + CO2 → H+ + Ethylmalonyl Coenzyme A in the cytosol. Formation of Ethylmalonyl Coa, no gene assigned. PMID 500826, 8283379, 22133302, 8725270. Closed in the default model.
- H2O + Ethylmalonyl Coenzyme A → CoA + H+ + Ethylmalonic Acid in the cytosol. Formation of Ethylmalonic Acid, no gene assigned. PMID 500826, 8283379, 22133302, 8725270. Closed in the default model.
- Ethylmalonyl Coenzyme A → Methyl-Succinyl Coenzyme A in the cytosol. Formation of Methyl-Succinyl Coa (EC 1.1.1.27), no gene assigned. PMID 8799296, 2094705. Closed in the default model.
- H2O + Methyl-Succinyl Coenzyme A → CoA + H+ + Methyl-Succinate in the cytosol. Formation of Methyl-Succinate, no gene assigned. PMID 8799296, 2094705. Closed in the default model.
- FAD + heptadecanoyl-CoA → FADH2 + Trans-Delta-2-Heptadecanoyl Coenzyme A in the mitochondria. Dehydrogenation of Heptadecanoyl Coa (EC 1.3.8.8), encoded by ACADL.
- H2O + Trans-Delta-2-Heptadecanoyl Coenzyme A → CoA + H+ + Trans-Delta-2-Heptadecanoic Acid in the mitochondria. Hydrolysis of Heptadecenoyl Coa (EC 3.1.2.2), encoded by ACOT7 or ACOT8 or ACOT13 or ACOT2. PMID 11755680.
- H2O + trans,cis,cis-2,11,14-eicosatrienoyl-CoA → CoA + H+ + Trans,Cis,Cis-2,11,14-Eicosatrienoic Acid in the cytosol. Hydrolysis of Trans, Cis, Cis-2, 11, 14-Eicosatrienoyl Coenzyme A to Trans, Cis, Cis-2, 11, 14-Eicosatrienoic Acid (EC 3.1.2.2), encoded by ACOT7 or ACOT13 or ACOT11 or ACOT1. PMID 11755680. Closed in the default model.
- FADH2 + Electron Transfer Flavoprotein Oxidized → FAD + Electron Transfer Flavoprotein Reduced in the mitochondria. Electron Transfer Flavoprotein, encoded by ETFB and ETFA. PMID 3170610, 7601336.
- ubiquinone + Electron Transfer Flavoprotein Reduced → ubiquinol + Electron Transfer Flavoprotein Oxidized in the mitochondria. Electron Transfer Flavoprotein-Ubiquinone Oxidoreductase (EC 1.5.5.1), encoded by ETFDH. PMID 10444348, 12049629.
- H2O + phytanoyl-CoA → CoA + H+ + Phytanate in the peroxisome. Peroxisomal Acyl Coenzyme A Thioesterase, encoded by ACOT2. PMID 10944470.
- ATP + CoA + Phytanate → AMP + phytanoyl-CoA + PPi in the peroxisome. Fatty Acid Activation (C16Br), Peroxisomal, encoded by SLC27A2. PMID 11591435.
Boundary reactions, extracellular, both ways: Cis,Cis-11,14-Eicosadienoic Acid.

Subsystem: Fatty acid oxidation